Cationic antimicrobial peptide (CAMP) resistance - Campylobacter jejuni subsp. jejuni IA3902
KEGG pathway cji01503
Organism: Campylobacter jejuni subsp. jejuni IA3902 (Prokaryotes > Bacteria > Campylobacterota > Campylobacter)
The steps and any description are KEGG's general ones. This genome's genes are matched to them by orthology.
Class: Human Diseases > Drug resistance: antimicrobial

Cationic antimicrobial peptides (CAMPs) play an important role in host defense against microbial infection and are key components of the innate immune response. These are found among all classes of life ranging from prokaryotes to humans. In addition to the natural peptides, thousands of synthetic variants have been produced. CAMPs weaken the integrity of the bacterial inner and outer membranes and subsequently kill bacterial cells. On the other hand, bacteria have developed a number of mechanisms against CAMPs. These resistance mechanisms include decreased affinity to CAMPs by substitution of anionic cell surface constituents with cationic molecules; biosynthesis and crosslinking of cell envelope components; external trapping mechanisms that bind or neutralize the CAMPs by direct secretion of proteins, or the release of CAMPs binding molecules from the host cell surface; membrane efflux pumps; and production of peptidases.

Interactions and regulation (reference wiring, genes placed by orthology):
- Key: -> activation, -| inhibition, => induced expression, =| repressed expression, --- binding, -+- dissociation, ..> indirect effect, -/- lost interaction, ... state change.
- cmeA --- cmeB
- the complex of cmeA + cmeB --- cmeD
- lpxA -> KDO2-lipid A

Genes:
- CJSA_0233: sulfatase, putative [K03760; EC 2.7.8.43]
- amiA (CJSA_1208): N-acetylmuramoyl-L-alanine amidase [K01448; EC 3.5.1.28]
- htrA (CJSA_1166): serine protease (protease DO) [K04771; EC 3.4.21.107]
- cmeA (CJSA_0340): RND efflux system, membrane fusion protein CmeA [K03585]
- cmeB (CJSA_0339): RND efflux system, inner membrane transporter CmeB [K18138]
- cmeD (CJSA_0974): outer membrane component of efflux system (multidrug efflux system CmeDEF) [K12340]
- lpxA (CJSA_0251): UDP-N-acetylglucosamine acyltransferase [K00677; EC 2.3.1.129]
